# Quorum sensing - Citrobacter sp. FDAARGOS_156
KEGG pathway cif02024
Organism: Citrobacter sp. FDAARGOS_156 (Prokaryotes > Bacteria > Enterobacteria > Citrobacter)
The steps and any description are KEGG's general ones. This genome's genes are matched to them by orthology.
Class: Cellular Processes > Cellular community - prokaryotes

[Interactions and regulation (reference wiring, genes placed by orthology)]
AL515_19740 [qseC] activates AL515_19735 [qseB], AL515_08060 [kdpE] and AL515_17250 [glrR] by phosphorylation.
AL515_17250 [glrR] indirectly represses expression of AL515_06500 [fusK] and AL515_06505 [fusR].
AL515_19735 [qseB] induces expression of AL515_14230 [flhD] and AL515_14225 [flhC].
AL515_19735 [qseB] represses expression of AL515_06500 [fusK] and AL515_06505 [fusR].
qseE activates AL515_17250 [glrR] by phosphorylation.
AL515_18065 [luxS] is linked to R-THMF (relation type not given).
AL515_06500 [fusK] activates AL515_06505 [fusR] by phosphorylation.
AL515_13075 [gmr] acts indirectly on AL515_17585 [bapA].
AL515_21545 [crp] induces expression of AL515_02960 [zur].

[Genes]
AL515_18065: S-ribosylhomocysteine lyase [K07173; EC 4.4.1.21]
AL515_03750: RNA chaperone Hfq [K03666]
AL515_13175: anthranilate synthase component 1 [K01657; EC 4.1.3.27]
AL515_08375: 3-deoxy-7-phosphoheptulonate synthase [K01626; EC 2.5.1.54]
AL515_10940: 3-deoxy-7-phosphoheptulonate synthase [K01626; EC 2.5.1.54]
AL515_17485: 3-deoxy-7-phosphoheptulonate synthase [K01626; EC 2.5.1.54]
AL515_19740: two-component system sensor histidine kinase QseC [K07645; EC 2.7.13.3]
AL515_19735: two-component system response regulator QseB [K07666]
qseE (AL515_17260): two component system sensor histidine kinase QseE/GlrK [K07711; EC 2.7.13.3]
AL515_17250: two-component system response regulator GlrR [K07715]
AL515_14230: flagellar transcriptional regulator FlhD [K02403]
AL515_14225: flagellar transcriptional regulator FlhC [K02402]
AL515_08060: two-component system response regulator KdpE [K07667]
AL515_06500: MASE1 sensor histidine kinase [K20263; EC 2.7.13.3]
AL515_06505: DNA-binding response regulator [K20264]
AL515_14385: transcriptional regulator SdiA [K07782]
AL515_12500: spermidine/putrescine ABC transporter substrate-binding protein [K02055]
AL515_12485: ABC transporter permease [K02053]
AL515_12490: ABC transporter permease [K02054]
AL515_12495: ABC transporter ATP-binding protein [K02052]
livk (AL515_21925): high-affinity branched-chain amino acid ABC transporter substrate-binding protein LivK [K01999]
AL515_21935: branched-chain amino acid ABC transporter substrate-binding protein [K01999]
AL515_21920: high-affinity branched-chain amino acid ABC transporter permease LivH [K01997]
livM (AL515_21915): high-affinity branched-chain amino acid ABC transporter permease LivM [K01998]
livG (AL515_21910): high-affinity branched-chain amino acid ABC transporter ATP-binding protein LivG [K01995]
AL515_21905: high-affinity branched-chain amino acid ABC transporter ATP-binding protein LivF [K01996]
AL515_14535: transcriptional regulator RcsA [K07781]
AL515_13075: cyclic di-GMP phosphodiesterase [K14051; EC 3.1.4.52]
AL515_17585: type I secretion C-terminal target domain-containing protein [K20276]
AL515_13755: long-chain-fatty-acid--CoA ligase FadD [K01897; EC 6.2.1.3]
AL515_21545: cAMP-activated global transcriptional regulator CRP [K10914]
AL515_02960: transcriptional regulator Zur [K09823]
ribA (AL515_13120): GTP cyclohydrolase II [K01497; EC 3.5.4.25]
AL515_06765: bifunctional diaminohydroxyphosphoribosylaminopyrimidine deaminase/5-amino-6-(5-phosphoribosylamino)uracil reductase RibD [K11752; EC 3.5.4.26, 1.1.1.193]
AL515_12435: hypothetical protein [K09936]
AL515_15165: multidrug resistance outer membrane protein MdtQ [K18139]
AL515_09320: oligopeptide ABC transporter substrate-binding protein OppA [K15580]
AL515_12935: peptide ABC transporter substrate-binding protein [K15580]
AL515_13275: oligopeptide ABC transporter substrate-binding protein OppA [K15580]
AL515_13270: oligopeptide ABC transporter permease OppB [K15581]
AL515_13265: oligopeptide ABC transporter permease OppC [K15582]
oppD (AL515_13260): ABC transporter ATP-binding protein [K15583]
AL515_13255: oligopeptide ABC transporter ATP-binding protein OppF [K10823]
AL515_10420: nickel ABC transporter substrate-binding protein [K02035]
AL515_12150: ABC transporter substrate-binding protein [K02035]
AL515_10425: ABC transporter permease [K02033]
AL515_12155: ABC transporter permease [K02033]
AL515_10430: ABC transporter permease [K02034]
AL515_12160: D-ala-D-ala transporter subunit [K02034]
AL515_10435: peptide ABC transporter ATP-binding protein [K02031]
AL515_12165: ABC transporter ATP-binding protein [K02031]
AL515_10440: peptide ABC transporter ATP-binding protein [K02032]
AL515_12170: peptide ABC transporter ATP-binding protein [K02032]
AL515_01280: membrane protein insertase YidC [K03217]
AL515_02540: protein translocase subunit SecE [K03073]
AL515_20695: preprotein translocase subunit SecG [K03075]
AL515_21325: preprotein translocase subunit SecY [K03076]
AL515_06725: preprotein translocase subunit YajC [K03210]
AL515_05290: preprotein translocase subunit SecA [K03070; EC 7.4.2.8]
AL515_21955: signal recognition particle-docking protein FtsY [K03110]
AL515_00585: protein-export protein SecB [K03071]
AL515_17530: signal recognition particle protein [K03106; EC 3.6.5.4]
